Streptomycin biosynthesis in an organism or community that the file does not name
Subsystem of 2015_04_02_model (marichards/methanococcus), a genome-scale metabolic model of an organism or community that the file does not name. It holds 4 reactions and 2 genes.
The model file names no subsystems; reactions are grouped by the subsystem or pathway that their identifiers have in BiGG, VMH, KEGG or MetaCyc, so a group may be only a fragment of its pathway.

- TTP + Glucose-1-phosphate => PPi + dTDPglucose in the cytosol. dTTP:alpha-D-glucose-1-phosphate thymidylyltransferase (EC 2.7.7.24, 2.7.7.33), encoded by mmp1076.
- dTDPglucose => H2O + dTDP-4-oxo-6-deoxy-D-glucose in the cytosol. dTDPglucose 4,6-hydro-lyase (EC 4.2.1.46), encoded by mmp1090.
- dTDP-4-oxo-6-deoxy-D-glucose => dTDP-4-oxo-L-rhamnose in the cytosol. dTDP-4-dehydro-6-deoxy-D-glucose 3,5-epimerase (EC 5.1.3.13), no gene assigned.
- H + NADPH + dTDP-4-oxo-L-rhamnose => NADP + dTDP-rhamnose in the cytosol. dTDP-6-deoxy-L-mannose:NADP+ 4-oxidoreductase (EC 1.1.1.133), no gene assigned.